One subsystem of Path2Models BMID000000141951, a genome-scale metabolic model of Lactobacillus plantarum (strain ATCC BAA-793 / NCIMB 8826 / WCFS1): 47 reactions and 21 genes.
The model assigns no subsystems; reactions are grouped by the KEGG pathway of their KEGG reaction, so a group may be only a fragment of its pathway. Arrows are two-way because the pipeline did not curate directions.

- H(+) + NADH(2-) + trans-Hexadec-2-enoyl-[acp] <=> NAD(+) + palmitoyl-[acyl-carrier protein] in the intracellular. Hexadecanoyl-[acyl-carrier protein]:malonyl-CoA C-acyltransferase(decarboxylating, oxoacyl- and enoyl-reducing) (EC 1.3.1.9, 2.3.1.86), encoded by lp_0912 or lp_1681.
- CO(2) + 3-Oxostearoyl-[acp] + holo-[acyl-carrier protein] <=> carboxyacetyl-[acyl-carrier protein] + palmitoyl-[acyl-carrier protein] in the intracellular. R07762 (EC 2.3.1.179, 2.3.1.199, 2.3.1.41), encoded by lp_1675.
- H2O + palmitoyl-[acyl-carrier protein] <=> H(+) + palmitate + holo-[acyl-carrier protein] in the intracellular. Oleoyl-[acyl-carrier protein] hydrolase (EC 2.3.1.85, 3.1.2.14), encoded by lp_0708.
- stearate + holo-[acyl-carrier protein] <=> Octadecanoyl-[acyl-carrier protein] + H2O in the intracellular. R08163 (EC 3.1.2.14), encoded by lp_0708.
- H(+) + NADH(2-) + (2E)-Octadecenoyl-[acp] <=> Octadecanoyl-[acyl-carrier protein] + NAD(+) in the intracellular. R07765 (EC 1.3.1.93), encoded by lp_1681 or lp_0912.
- H(+) + NADH(2-) + trans-Tetradec-2-enoyl-[acp] <=> myristoyl-[acyl-carrier protein] + NAD(+) in the intracellular. Tetradecanoyl-[acyl-carrier protein]:malonyl-CoA C-acyltransferase(decarboxylating, oxoacyl- and enoyl-reducing) (EC 1.3.1.9, 2.3.1.86), encoded by lp_0912 or lp_1681.
- H2O + myristoyl-[acyl-carrier protein] <=> H(+) + myristate + holo-[acyl-carrier protein] in the intracellular. R08159 (EC 3.1.2.14), encoded by lp_0708.
- oleate + holo-[acyl-carrier protein] <=> Oleoyl-[acyl-carrier protein] + H2O in the intracellular. Oleoyl-[acyl-carrier-protein] hydrolase (EC 3.1.2.14), encoded by lp_0708.
- H2O + a dodecanoyl-[acp] <=> H(+) + laurate + holo-[acyl-carrier protein] in the intracellular. Dodecanoyl-[acyl-carrier-protein] hydrolase (EC 3.1.2.14, 3.1.2.21), encoded by lp_0708.
- CoA + acetyl-[acyl-carrier protein] <=> acetyl-CoA(4-) + holo-[acyl-carrier protein] in the intracellular. acetyl-CoA:[acyl-carrier-protein] S-acetyltransferase (EC 2.3.1.179, 2.3.1.180, 2.3.1.38, 2.3.1.41, 2.3.1.85, 2.3.1.86), encoded by lp_0588 or lp_1671.
- acetyl-[acyl-carrier protein] + carboxyacetyl-[acyl-carrier protein] <=> acetoacetyl-[acyl-carrier protein] + CO(2) + holo-[acyl-carrier protein] in the intracellular. Acyl-[acyl-carrier-protein]:malonyl-[acyl-carrier-protein] C-acyltransferase (decarboxylating) (EC 2.3.1.179, 2.3.1.180, 2.3.1.41, 2.3.1.85, 2.3.1.86), encoded by lp_0588 or lp_1671 or lp_1675.
- CO(2) + 3-oxopalmitoyl-[acyl-carrier protein] + holo-[acyl-carrier protein] <=> carboxyacetyl-[acyl-carrier protein] + myristoyl-[acyl-carrier protein] in the intracellular. Tetradecanoyl-[acyl-carrier protein]:malonyl-[acyl-carrier-protein] C-acyltransferase (decarboxylating) (EC 2.3.1.179, 2.3.1.180, 2.3.1.41, 2.3.1.85, 2.3.1.86), encoded by lp_1675.
- CO(2) + 3-Oxotetradecanoyl-[acp] + holo-[acyl-carrier protein] <=> carboxyacetyl-[acyl-carrier protein] + a dodecanoyl-[acp] in the intracellular. dodecanoyl-[acyl-carrier-protein]:malonyl-[acyl-carrier-protein] C-acyltransferase (decarboxylating) (EC 2.3.1.179, 2.3.1.180, 2.3.1.41, 2.3.1.85, 2.3.1.86), encoded by lp_1675.
- H(+) + NADH(2-) + trans-Dodec-2-enoyl-[acp] <=> a dodecanoyl-[acp] + NAD(+) in the intracellular. Dodecanoyl-[acyl-carrier protein]:malonyl-CoA C-acyltransferase(decarboxylating, oxoacyl- and enoyl-reducing) (EC 1.3.1.9, 2.3.1.86), encoded by lp_0912 or lp_1681.
- H(+) + trans-Dodec-2-enoyl-[acp] + NADPH <=> NADP(+) + a dodecanoyl-[acp] in the intracellular. Dodecanoyl-[acyl-carrier protein]: malonyl-CoA C-acyltransferase(decarboxylating, oxoacyl- and enoyl-reducing and thioester-hydrolysing) (EC 1.3.1.10, 2.3.1.85), encoded by lp_0912 or lp_1681.
- H(+) + 3-Oxostearoyl-[acp] + NADPH <=> 3-Hydroxyoctadecanoyl-[acp] + NADP(+) in the intracellular. R07763 (EC 1.1.1.100), encoded by lp_0159 or lp_1674 or lp_2764.
- H2O + (2E)-Octadecenoyl-[acp] <=> 3-Hydroxyoctadecanoyl-[acp] in the intracellular. R07764 (EC 4.2.1.134), encoded by lp_1670 or lp_1677.
- H(+) + 3-oxopalmitoyl-[acyl-carrier protein] + NADPH <=> (3R)-3-Hydroxypalmitoyl-[acyl-carrier protein] + NADP(+) in the intracellular. (3R)-3-Hydroxypalmitoyl-[acyl-carrier-protein]:NADP+ oxidoreductase (EC 1.1.1.100, 2.3.1.85, 2.3.1.86), encoded by lp_0159 or lp_1674 or lp_2764.
- H2O + trans-Hexadec-2-enoyl-[acp] <=> (3R)-3-Hydroxypalmitoyl-[acyl-carrier protein] in the intracellular. (3R)-3-Hydroxypalmitoyl-[acyl-carrier-protein] hydro-lyase (EC 2.3.1.85, 2.3.1.86, 4.2.1.59, 4.2.1.61), encoded by lp_1670 or lp_1677.
- H(+) + 3-Oxotetradecanoyl-[acp] + NADPH <=> (3R)-3-Hydroxytetradecanoyl-[acyl-carrier protein] + NADP(+) in the intracellular. (3R)-3-Hydroxytetradecanoyl-[acyl-carrier-protein]:NADP+ oxidoreductase (EC 1.1.1.100, 2.3.1.85, 2.3.1.86), encoded by lp_0159 or lp_1674 or lp_2764.
- H2O + trans-Tetradec-2-enoyl-[acp] <=> (3R)-3-Hydroxytetradecanoyl-[acyl-carrier protein] in the intracellular. (3R)-3-Hydroxypalmitoyl-[acyl-carrier-protein] hydro-lyase (EC 2.3.1.85, 2.3.1.86, 4.2.1.59, 4.2.1.61), encoded by lp_1670 or lp_1677.
- H(+) + 3-Oxododecanoyl-[acp] + NADPH <=> (R)-3-Hydroxydodecanoyl-[acp] + NADP(+) in the intracellular. (3R)-3-Hydroxydodecanoyl-[acyl-carrier-protein]:NADP+ oxidoreductase (EC 1.1.1.100, 2.3.1.85, 2.3.1.86), encoded by lp_0159 or lp_1674 or lp_2764.
- H2O + trans-Dodec-2-enoyl-[acp] <=> (R)-3-Hydroxydodecanoyl-[acp] in the intracellular. (3R)-3-Hydroxybutanoyl-[acyl-carrier-protein] hydro-lyase (EC 2.3.1.85, 2.3.1.86, 4.2.1.58, 4.2.1.59, 4.2.1.60, 4.2.1.61), encoded by lp_1670 or lp_1677.
- H(+) + 3-Oxodecanoyl-[acp] + NADPH <=> (3R)-3-Hydroxydecanoyl-[acyl-carrier protein] + NADP(+) in the intracellular. (3R)-3-Hydroxydecanoyl-[acyl-carrier-protein]:NADP+ oxidoreductase (EC 1.1.1.100, 2.3.1.85, 2.3.1.86), encoded by lp_0159 or lp_1674 or lp_2764.
- H2O + trans-Dec-2-enoyl-[acp] <=> (3R)-3-Hydroxydecanoyl-[acyl-carrier protein] in the intracellular. (3R)-3-Hydroxybutanoyl-[acyl-carrier-protein] hydro-lyase (EC 2.3.1.85, 2.3.1.86, 4.2.1.58, 4.2.1.59, 4.2.1.60, 4.2.1.61), encoded by lp_1670 or lp_1677.
- H(+) + 3-Oxooctanoyl-[acp] + NADPH <=> (3R)-3-Hydroxyoctanoyl-[acyl-carrier protein] + NADP(+) in the intracellular. (3R)-3-Hydroxyoctanoyl-[acyl-carrier-protein]:NADP+ oxidoreductase (EC 1.1.1.100, 2.3.1.85, 2.3.1.86), encoded by lp_0159 or lp_1674 or lp_2764.
- H2O + trans-Oct-2-enoyl-[acp] <=> (3R)-3-Hydroxyoctanoyl-[acyl-carrier protein] in the intracellular. (3R)-3-Hydroxybutanoyl-[acyl-carrier-protein] hydro-lyase (EC 2.3.1.85, 2.3.1.86, 4.2.1.58, 4.2.1.59, 4.2.1.61), encoded by lp_1670 or lp_1677.
- H(+) + 3-Oxohexanoyl-[acp] + NADPH <=> (R)-3-Hydroxyhexanoyl-[acp] + NADP(+) in the intracellular. (3R)-3-Hydroxyhexanoyl-[acyl-carrier-protein]:NADP+ oxidoreductase (EC 1.1.1.100, 2.3.1.85, 2.3.1.86), encoded by lp_0159 or lp_1674 or lp_2764.
- H2O + trans-Hex-2-enoyl-[acp] <=> (R)-3-Hydroxyhexanoyl-[acp] in the intracellular. (3R)-3-Hydroxybutanoyl-[acyl-carrier-protein] hydro-lyase (EC 2.3.1.85, 2.3.1.86, 4.2.1.58, 4.2.1.59), encoded by lp_1670 or lp_1677.
- H(+) + acetoacetyl-[acyl-carrier protein] + NADPH <=> NADP(+) + (3R)-3-Hydroxybutanoyl-[acyl-carrier protein] in the intracellular. (3R)-3-Hydroxybutanoyl-[acyl-carrier protein]:NADP+ oxidoreductase (EC 1.1.1.100, 2.3.1.85, 2.3.1.86), encoded by lp_0159 or lp_1674 or lp_2764.
- H2O + But-2-enoyl-[acyl-carrier protein] <=> (3R)-3-Hydroxybutanoyl-[acyl-carrier protein] in the intracellular. (3R)-3-Hydroxybutanoyl-[acyl-carrier-protein] hydro-lyase (EC 4.2.1.58, 4.2.1.59), encoded by lp_1670 or lp_1677.
- H(+) + trans-Hexadec-2-enoyl-[acp] + NADPH <=> NADP(+) + palmitoyl-[acyl-carrier protein] in the intracellular. Hexadecanoyl-[acyl-carrier protein:malonyl-CoA C-acyltransferase(decarboxylating, oxoacyl- and enoyl-reducing and thioester-hydrolysing) (EC 1.3.1.10, 2.3.1.85), encoded by lp_0912 or lp_1681.
- H(+) + trans-Tetradec-2-enoyl-[acp] + NADPH <=> NADP(+) + myristoyl-[acyl-carrier protein] in the intracellular. Tetradecanoyl-[acyl-carrier protein]:malonyl-CoA C-acyltransferase(decarboxylating, oxoacyl- and enoyl-reducing and thioester-hydrolysing) (EC 1.3.1.10, 2.3.1.85), encoded by lp_0912 or lp_1681.
- H(+) + trans-Dec-2-enoyl-[acp] + NADPH <=> decanoyl-[acyl-carrier protein] + NADP(+) in the intracellular. Decanoyl-[acyl-carrier protein]:malonyl-CoA C-acyltransferase(decarboxylating, oxoacyl- and enoyl-reducing and thioester-hydrolysing) (EC 1.3.1.10, 2.3.1.85), encoded by lp_0912 or lp_1681.
- H(+) + NADH(2-) + trans-Dec-2-enoyl-[acp] <=> decanoyl-[acyl-carrier protein] + NAD(+) in the intracellular. Decanoyl-[acyl-carrier protein]:malonyl-CoA C-acyltransferase(decarboxylating, oxoacyl- and enoyl-reducing) (EC 1.3.1.9, 2.3.1.86), encoded by lp_0912 or lp_1681.
- CO(2) + 3-Oxododecanoyl-[acp] + holo-[acyl-carrier protein] <=> decanoyl-[acyl-carrier protein] + carboxyacetyl-[acyl-carrier protein] in the intracellular. Decanoyl-[acyl-carrier protein]:malonyl-[acyl-carrier-protein] C-acyltransferase (decarboxylating) (EC 2.3.1.179, 2.3.1.180, 2.3.1.41, 2.3.1.85, 2.3.1.86), encoded by lp_1675.
- CO(2) + 3-Oxodecanoyl-[acp] + holo-[acyl-carrier protein] <=> carboxyacetyl-[acyl-carrier protein] + octanoyl-[acyl-carrier protein] in the intracellular. Octanoyl-[acyl-carrier protein]:malonyl-[acyl-carrier-protein] C-acyltransferase (decarboxylating) (EC 2.3.1.179, 2.3.1.180, 2.3.1.41, 2.3.1.85, 2.3.1.86), encoded by lp_1675.
- CO(2) + 3-Oxooctanoyl-[acp] + holo-[acyl-carrier protein] <=> carboxyacetyl-[acyl-carrier protein] + Hexanoyl-[acp] in the intracellular. hexanoyl-[acyl-carrier protein]:malonyl-[acyl-carrier-protein] C-acyltransferase (decarboxylating) (EC 2.3.1.179, 2.3.1.180, 2.3.1.41, 2.3.1.85, 2.3.1.86), encoded by lp_1675.
- H(+) + NADH(2-) + trans-Hex-2-enoyl-[acp] <=> Hexanoyl-[acp] + NAD(+) in the intracellular. Hexanoyl-[acyl-carrier protein]:malonyl-CoA C-acyltransferase(decarboxylating, oxoacyl- and enoyl-reducing) (EC 1.3.1.9, 2.3.1.86), encoded by lp_0912 or lp_1681.
- H(+) + trans-Hex-2-enoyl-[acp] + NADPH <=> Hexanoyl-[acp] + NADP(+) in the intracellular. Hexanoyl-[acyl-carrier protein]:oxoacyl- and enoyl-reducing and thioester-hydrolysing) (EC 1.3.1.10, 2.3.1.85), encoded by lp_0912 or lp_1681.
- H(+) + trans-Oct-2-enoyl-[acp] + NADPH <=> NADP(+) + octanoyl-[acyl-carrier protein] in the intracellular. Octanoyl-[acyl-carrier protein]:malonyl-CoA C-acyltransferase(decarboxylating, oxoacyl- and enoyl-reducing and thioester-hydrolysing) (EC 1.3.1.10, 2.3.1.85), encoded by lp_0912 or lp_1681.
- H(+) + But-2-enoyl-[acyl-carrier protein] + NADPH <=> Butyryl-[acp] + NADP(+) in the intracellular. Butyryl-[acyl-carrier protein]:malonyl-CoA C-acyltransferase(decarboxylating, oxoacyl- and enoyl-reducing and thioester-hydrolysing) (EC 1.3.1.10), encoded by lp_0912 or lp_1681.
- H(+) + NADH(2-) + But-2-enoyl-[acyl-carrier protein] <=> Butyryl-[acp] + NAD(+) in the intracellular. Butyryl-[acyl-carrier protein]:malonyl-CoA C-acyltransferase(decarboxylating, oxoacyl- and enoyl-reducing) (EC 1.3.1.9, 2.3.1.86), encoded by lp_0912 or lp_1681.
- CO(2) + 3-Oxohexanoyl-[acp] + holo-[acyl-carrier protein] <=> carboxyacetyl-[acyl-carrier protein] + Butyryl-[acp] in the intracellular. butyryl-[acyl-carrier protein]:malonyl-[acyl-carrier-protein] C-acyltransferase (decarboxylating) (EC 2.3.1.179, 2.3.1.180, 2.3.1.41, 2.3.1.85, 2.3.1.86), encoded by lp_1675.
- CoA + carboxyacetyl-[acyl-carrier protein] <=> malonyl-CoA(5-) + holo-[acyl-carrier protein] in the intracellular. Malonyl-CoA:[acyl-carrier-protein] S-malonyltransferase (EC 2.3.1.0, 2.3.1.39, 2.3.1.85, 2.3.1.86), encoded by lp_1673.
- H(+) + malonyl-CoA(5-) + ADP + phosphate <=> acetyl-CoA(4-) + ATP + bicarbonate in the intracellular. Acetyl-CoA:carbon-dioxide ligase (ADP-forming) (EC 6.4.1.2), encoded by lp_0362 or lp_0589 or lp_0590 or lp_0591 or lp_0592 or lp_1676 or lp_1678 or lp_1679 or lp_1680.
- H(+) + NADH(2-) + trans-Oct-2-enoyl-[acp] <=> NAD(+) + octanoyl-[acyl-carrier protein] in the intracellular. Octanoyl-[acyl-carrier protein]:malonyl-CoA C-acyltransferase(decarboxylating, oxoacyl- and enoyl-reducing) (EC 1.3.1.9, 2.3.1.86), encoded by lp_0912 or lp_1681.

Genes: lp_0912, lp_1681, lp_1670, lp_1677, lp_1675, lp_0159, lp_1674, lp_2764, lp_0708, lp_0588, lp_1671, lp_1673, lp_0362, lp_0589, lp_0590, lp_0591, lp_0592, lp_1676, lp_1678, lp_1679, lp_1680

Subsystem: Fatty acid biosynthesis